# Cardiolipin Biosynthesis CL(20:3(11Z,14Z,17Z)/16:1(9Z)/20:5(5Z,8Z,11Z,14Z,17Z)/18:1(9Z)) (SMP0688663)

Organism: Rattus norvegicus
Category: Metabolite Pathway / Metabolic

## Description
Cardiolipin (CL) is an important component of the inner mitochondrial membrane where it constitutes about 20% of the total lipid composition. It is essential for the optimal function of numerous enzymes that are involved in mitochondrial energy metabolism (Wikipedia). Cardiolipin biosynthesis occurs mainly in the mitochondria, but there also exists an alternative synthesis route for CDP-diacylglycerol that takes place in the endoplasmic reticulum. This second route may supplement this pathway. All membrane-localized enzymes are coloured dark green in the image. First, dihydroxyacetone phosphate (or glycerone phosphate) from glycolysis is used by the cytosolic enzyme glycerol-3-phosphate dehydrogenase [NAD(+)] to synthesize sn-glycerol 3-phosphate. Second, the mitochondrial outer membrane enzyme glycerol-3-phosphate acyltransferase esterifies an acyl-group to the sn-1 position of sn-glycerol 3-phosphate to form 1-acyl-sn-glycerol 3-phosphate (lysophosphatidic acid or LPA). Third, the enzyme 1-acyl-sn-glycerol-3-phosphate acyltransferase converts LPA into phosphatidic acid (PA or 1,2-diacyl-sn-glycerol 3-phosphate) by esterifying an acyl-group to the sn-2 position of the glycerol backbone. PA is then transferred to the inner mitochondrial membrane to continue cardiolipin synthesis. Fourth, magnesium-dependent phosphatidate cytidylyltransferase catalyzes the conversion of PA into CDP-diacylglycerol. Fifth, CDP-diacylglycerol--glycerol-3-phosphate 3-phosphatidyltransferase synthesizes phosphatidylglycerophosphate (PGP). Sixth, phosphatidylglycerophosphatase and protein-tyrosine phosphatase dephosphorylates PGP to form phosphatidylglycerol (PG). Last, cardiolipin synthase catalyzes the synthesis of cardiolipin by transferring a phosphatidyl group from a second CDP-diacylglycerol to PG. It requires a divalent metal cation cofactor.

## References
PMID 15057822, PMID 22673903, PMID 15489334, PMID 15632090